# Protein export - Neisseria meningitidis alpha14 (cnl strain)
KEGG pathway nmi03060
Organism: Neisseria meningitidis alpha14 (cnl strain) (Prokaryotes > Bacteria > Betaproteobacteria > Neisseria)
Projected from a reference pathway through KEGG orthologs, so not all of it need apply to this organism.
Class: Genetic Information Processing > Folding, sorting and degradation

## Genes
  secY (NMO_1876): preprotein translocase SecY subunit [K03076]
  secE (NMO_1912): putative preprotein translocase SecE subunit [K03073]
  secG (NMO_0280): preprotein translocase SecG subunit [K03075]
  secD (NMO_0492): protein-export membrane protein SecD [K03072]
  secF (NMO_0493): protein-export membrane protein SecF [K03074]
  yajC (NMO_0491): preprotein translocase YajC subunit [K03210]
  NMO_0263: inner membrane protein OxaA [K03217]
  secA (NMO_1356): preprotein translocase secA subunit [K03070; EC 7.4.2.8]
  secB (NMO_0387): protein-export protein [K03071]
  ffh (NMO_1742): signal recognition particle protein [K03106; EC 3.6.5.4]
  pilA3 (NMO_1962): signal recognition particle protein [K03110]
  tatA (NMO_0486): Sec-independent protein translocase protein [K03116]
  tatB (NMO_0485): Sec-independent protein translocase protein [K03117]
  tatC (NMO_0484): Sec-independent protein translocase protein TatC [K03118]
  lepB (NMO_0654): Signal peptidase I [K03100; EC 3.4.21.89]
  lspA (NMO_0329): Lipoprotein signal peptidase [K03101; EC 3.4.23.36]
